One subsystem of Shigella flexneri 2a str. 2457T (ModelSEED/ProjectNotebooks), a genome-scale metabolic model of Shigella flexneri 2a str. 2457T: 17 reactions and 19 genes.
The model file names no subsystems; reactions are grouped by the subsystem or pathway that their identifiers have in BiGG, VMH, KEGG or MetaCyc, so a group may be only a fragment of its pathway.

1. chorismate pyruvate-lyase (4-hydroxybenzoate-forming), EC 4.1.3.40
   Chorismate → 4-Hydroxybenzoate + Pyruvate  (cytosol)
   Genes: peg_3058

2. Hydroxybenzoate octaprenyltransferase, EC 2.5.1.-, 2.5.1.39
   4-Hydroxybenzoate + Farnesylfarnesylgeraniol → PPi + 3-Octaprenyl-4-hydroxybenzoate  (cytosol)
   Genes: peg_3059

3. Octaprenyl-hydroxybenzoate decarboxylase, EC 4.1.1.-
   H+ + 3-Octaprenyl-4-hydroxybenzoate → CO2 + 2-Octaprenylphenol  (cytosol)
   Genes: peg_2166 or peg_2526 or peg_2525 or peg_3291

4. rxn03394, EC 1.14.13.-
   H+ + 2-Octaprenylphenol + O2 + NADPH → NADP + 2-Octaprenyl-6-hydroxyphenol + H2O  (cytosol)
   Genes: peg_3297

5. 2-octaprenyl-6-hydroxyphenol methylase, EC 2.1.1.222
   2-Octaprenyl-6-hydroxyphenol + S-Adenosyl-L-methionine ⇌ H+ + S-Adenosyl-homocysteine + 2-Octaprenyl-6-methoxyphenol  (cytosol)
   Genes: peg_2094

6. 3-demethylubiquinone-9 3-o-methyltransferase, EC 2.1.1.64
   2-Octaprenyl-3-methyl-5-hydroxy-6-methoxy-1,4-benzoquinone + S-Adenosyl-L-methionine ⇌ S-Adenosyl-homocysteine + Ubiquinone-8  (cytosol)
   Genes: peg_2094

7. L-Tyrosine:2-oxoglutarate aminotransferase, EC 2.6.1.1, 2.6.1.5, 2.6.1.57
   2-Oxoglutarate + L-Tyrosine ⇌ L-Glutamate + p-hydroxyphenylpyruvate  (cytosol)
   Genes: peg_3072 or peg_1900

8. Chorismate hydroxymutase, EC 5.4.4.2, 5.4.99.6
   Chorismate ⇌ Isochorismate  (cytosol)
   Genes: peg_2125

9. 2-succinyl-5-enolpyruvyl-6-hydroxy-3-cyclohexene-1-carboxylate, EC 2.2.1.9
   H+ + 2-Oxoglutarate + Isochorismate → CO2 + 2-Succinyl-5-enolpyruvyl-6-hydroxy-3-cyclohexene-1-carboxylate  (cytosol)
   Genes: peg_2124

10. 2-succinyl-6-hydroxy-2,4-cyclohexadiene-1-carboxylate synthase, EC 4.2.99.20
   2-Succinyl-5-enolpyruvyl-6-hydroxy-3-cyclohexene-1-carboxylate → SHCHC + Pyruvate  (cytosol)
   Genes: peg_2123

11. O-succinylbenzoate-CoA synthase, EC 4.2.1.113
   SHCHC → H2O + Succinylbenzoate  (cytosol)
   Genes: peg_2121

12. O-Succinylbenzoate:CoA ligase (AMP-forming), EC 6.2.1.26
   H+ + ATP + Succinylbenzoate + CoA → PPi + Succinylbenzoyl-CoA + AMP  (cytosol)
   Genes: peg_2120

13. rxn05024, EC 4.1.3.36
   Succinylbenzoyl-CoA + H+ → H2O + 1,4-Dihydroxy-2-naphthoyl-CoA  (cytosol)
   Genes: peg_2122

14. rxn03397, EC 2.1.1.201
   2-Octaprenyl-6-methoxy-1,4-benzoquinone + S-Adenosyl-L-methionine → H+ + S-Adenosyl-homocysteine + 2-Octaprenyl-3-methyl-6-methoxy-1,4-benzoquinone  (cytosol)
   Genes: peg_3299

15. 2-Octaprenyl-3-methyl-6-methoxy-1,4-benzoquinone ,NADPH2:oxygen, EC 1.14.13.-
   O2 + 2-Octaprenyl-3-methyl-6-methoxy-1,4-benzoquinone + NADPH → NADP + H2O + 2-Octaprenyl-3-methyl-5-hydroxy-6-methoxy-1,4-benzoquinone  (cytosol)
   Genes: peg_2646

16. rxn04673, EC 2.5.1.-
   Phytyl diphosphate + 1-4-Dihydroxy-2-naphthoate → CO2 + PPi + H+ + Demethylphylloquinone  (cytosol)
   Genes: peg_3206

17. rxn04674, EC 2.1.1.163
   Demethylphylloquinone + S-Adenosyl-L-methionine → Vitamin K1 + H+ + S-Adenosyl-homocysteine  (cytosol)
   Genes: peg_3299

Subsystem: Ubiquinone and other terpenoid-quinone biosynthesis